One carbon pool by folate in [Clostridium] sp. CAG:273 (metagenomic species pangenome msp_1033)
Subsystem of Gut microbiome atlas model msp_1033, a genome-scale metabolic model of [Clostridium] sp. CAG:273 (metagenomic species pangenome msp_1033). It holds 13 reactions.
The model file names no subsystems; reactions are grouped by the subsystem or pathway that their identifiers have in BiGG, VMH, KEGG or MetaCyc, so a group may be only a fragment of its pathway.

1. 5,6,7,8-Tetrahydrofolate:NAD+ oxidoreductase, EC 1.5.1.3
   NADH + H+ + Dihydrofolate -> NAD + Tetrahydrofolate  (cytosol)

2. Formate:tetrahydrofolate ligase (ADP-forming), EC 3.5.4.9, 6.3.4.3
   ATP + Formate + Tetrahydrofolate -> ADP + Phosphate + 10-Formyltetrahydrofolate  (cytosol)

3. 5,10-Methenyltetrahydrofolate 5-hydrolase(decyclizing), EC 3.5.4.9, 6.3.4.3
   H2O + 5-10-Methenyltetrahydrofolate <-> H+ + 10-Formyltetrahydrofolate  (cytosol)

4. 10-Formyltetrahydrofolate:L-methionyl-tRNA N-formyltransferase, EC 2.1.2.9
   10-Formyltetrahydrofolate + L-Methionyl-tRNA -> H+ + Tetrahydrofolate + N-Formylmethionyl-tRNA  (cytosol)

5. dihydrofolate reductase, EC 1.5.1.3
   2 NADP + Tetrahydrofolate -> 2 NADPH + 2 H+ + Folate  (cytosol)

6. 5,6,7,8-Tetrahydrofolate:NAD+ oxidoreductase, EC 1.5.1.3
   2 NAD + Tetrahydrofolate <-> 2 NADH + 2 H+ + Folate  (cytosol)

7. 5,6,7,8-Tetrahydrofolate:NADP+ oxidoreductase, EC 1.5.1.3
   NADPH + H+ + Dihydrofolate -> NADP + Tetrahydrofolate  (cytosol)

8. 5,10-methylenetetrahydrofolate:NADP+ oxidoreductase, EC 1.5.1.5
   NADP + 5-10-Methylenetetrahydrofolate <-> NADPH + 5-10-Methenyltetrahydrofolate  (cytosol)

9. rxn03005, EC 2.1.2.2
   H2O + 5-10-Methenyltetrahydrofolate + GAR -> 2 H+ + Tetrahydrofolate + N-Formyl-GAR  (cytosol)

10. 5-methyltetrahydrofolate:NADP+ oxidoreductase, EC 1.5.1.20, 1.7.99.5
   NADPH + H+ + 5-10-Methylenetetrahydrofolate -> NADP + 5-Methyltetrahydrofolate  (cytosol)

11. Dihydrofolate:NAD+ oxidoreductase, EC 1.5.1.3
   NAD + Dihydrofolate -> NADH + H+ + Folate  (cytosol)

12. Dihydrofolate:NADP+ oxidoreductase, EC 1.5.1.3
   NADP + Dihydrofolate -> NADPH + H+ + Folate  (cytosol)

13. 5-methyltetrahydrofolate:NAD+ oxidoreductase, EC 1.5.1.20
   NADH + H+ + 5-10-Methylenetetrahydrofolate -> NAD + 5-Methyltetrahydrofolate  (cytosol)